One subsystem of AGORA2 Comamonas testosteroni S44, a genome-scale metabolic model of Comamonas testosteroni S44, version 2.01: 59 reactions and 40 genes.

reaction | equation | compartment | EC | gene rule | PMID
2,3-Cyclic UMP 3-nucleotidohydrolase | 2,3-cyclic UMP(1-) + H2O → 3-UMP(2-) + H+ | cytosol | 3.1.4.16 | CTS44_RS11385 | -
2,3-Cyclic CMP 3-nucleotidohydrolase | 2,3-Cyclic CMP + H2O → 3-cmp + H+ | cytosol | 3.1.4.16 | CTS44_RS11385 | -
2,3-Cyclic AMP 3-nucleotidohydrolase | 2,3-Cyclic AMP + H2O → 3-AMP(2-) + H+ | cytosol | 3.1.4.16 | CTS44_RS11385 | -
2,3-Cyclic GMP 3-nucleotidohydrolase | 2,3-Cyclic GMP + H2O → 3-GMP + H+ | cytosol | 3.1.4.16 | CTS44_RS11385 | -
Adenylate Kinase | AMP + ATP ⇌ 2 ADP | cytosol | 2.7.4.3 | 563045.3.948_17.peg | -
adenylate kinase (Inorganic triphosphate) | AMP + triphosphate(5-) ⇌ ADP + Diphosphate | cytosol | 2.7.4.3 | CTS44_RS04675 | -
Adentylate Kinase (GTP) | AMP + GTP ⇌ ADP + GDP | cytosol | 2.7.4.10, 2.7.4.4 | 563045.3.948_17.peg | -
Adenylate Cyclase | ATP → 3,5-cyclic AMP(1-) + Diphosphate | cytosol | 4.6.1.1 | CTS44_RS04715 or CTS44_RS04715 | -
ADPribose Diphosphatase | ADPribose + H2O → AMP + 2 H+ + alpha-D-Ribose 5-phosphate | cytosol | 3.6.1.13 | CTS44_RS04435 or CTS44_RS02425 | -
AMP nucleosidase | AMP + H2O → Adenine + alpha-D-Ribose 5-phosphate | cytosol | 3.2.2.4 | CTS44_RS19050 | -
Ap4A hydrolase | P(1),P(4)-bis(5-adenosyl) tetraphosphate(4-) + H2O → 2 ADP + 2 H+ | cytosol | 3.6.1.41 | CTS44_RS14340 | -
3, 5-Bisphosphate Nucleotidase | H2O + adenosine 3,5-bismonophosphate(4-) → AMP + phosphate | cytosol | 3.1.3.7, 3.1.3.97 | CTS44_RS21965 | -
Cytidylate Kinase (CMP) | ATP + CMP ⇌ ADP + CDP | cytosol | 2.7.4.14, 2.7.4.25 | CTS44_RS16375 | -
adenylate kinase (CTP) | AMP + CTP ⇌ ADP + CDP | cytosol | - | 563045.3.948_17.peg | -
Nucleoside-Diphosphate Kinase (ATP:CDP) | ATP + CDP ⇌ ADP + CTP | cytosol | 2.7.4.6 | CTS44_RS06805 | -
dCTP deaminase | CTP + H2O + H+ → Ammonium + UTP | cytosol | 3.5.4.13 | CTS44_RS14305 | -
CTP Synthase (NH3) | ATP + Ammonium + UTP → ADP + CTP + 2 H+ + phosphate | cytosol | 6.3.4.2 | CTS44_RS08265 | -
Nucleoside-Diphosphate Kinase (ATP:UDP) | ATP + UDP ⇌ ADP + UTP | cytosol | 2.7.4.6 | 563045.3.1381_16.peg | -
Uridine triphosphate:AMP phosphotransferase | AMP + UTP ⇌ ADP + UDP | cytosol | 2.7.4.10 | 563045.3.948_17.peg | -
Ribonucleoside-Diphosphate Reductase (CDP) | CDP + Reduced thioredoxin → dCDP + H2O + Oxidized thioredoxin | cytosol | 1.17.4.1 | CTS44_RS23625 or CTS44_RS23630 | -
adenylate kinase (dCTP) | AMP + dCTP ⇌ ADP + dCDP | cytosol | - | 563045.3.948_17.peg | -
Cytidylate Kinase (dCMP) | ATP + dCMP ⇌ ADP + dCDP | cytosol | 2.7.4.13, 2.7.4.14, 2.7.4.25 | CTS44_RS16375 | -
Nucleoside-Diphosphate Kinase (ATP:dCDP) | ATP + dCDP ⇌ ADP + dCTP | cytosol | 2.7.4.6 | CTS44_RS06805 | -
dCTP deaminase | dCTP + H2O + H+ → dUTP + Ammonium | cytosol | 3.5.4.13 | CTS44_RS14305 | -
adenylate kinase (dUTP) | AMP + dUTP ⇌ ADP + dUDP | cytosol | - | 563045.3.948_17.peg | -
Nucleoside-Diphosphate Kinase (ATP:dUDP) | ATP + dUDP ⇌ ADP + dUTP | cytosol | 2.7.4.6 | CTS44_RS06805 | -
Deoxyguanylate Kinase (dGMP:ATP) | ATP + dGMP ⇌ ADP + dGDP | cytosol | 2.7.4.12, 2.7.4.13, 2.7.4.8 | CTS44_RS03985 | -
adenylate kinase (dGTP) | AMP + dGTP ⇌ ADP + dGDP | cytosol | - | 563045.3.948_17.peg | -
Nucleoside-Diphosphate Kinase (ATP:dGDP) | ATP + dGDP ⇌ ADP + dGTP | cytosol | 2.7.4.6 | CTS44_RS06805 | -
hypoxanthine dehydrogenase | H2O + Hypoxanthine + NAD+ → H+ + NADH + Xanthine | cytosol | 1.17.1.4 | (CTS44_RS00935 or CTS44_RS19340 or CTS44_RS01895 or CTS44_RS00940) or CTS44_RS01890 or (CTS44_RS00930 or CTS44_RS19335 or CTS44_RS01890) | -
Nucleoside-Diphosphate Kinase (ATP:GDP) | ATP + GDP ⇌ ADP + GTP | cytosol | 2.7.4.6 | CTS44_RS06805 | -
5-Nucleotidase (dAMP) | dAMP(2-) + H2O → 2-deoxyadenosine + phosphate | cytosol | 3.1.3.5, 3.1.3.89 | CTS44_RS02260 or CTS44_RS06560 | -
Deoxyadenosine Deaminase | 2-deoxyadenosine + H2O + H+ → Deoxyinosine + Ammonium | cytosol | 3.5.4.4 | CTS44_RS14275 or CTS44_RS11355 | -
5-Nucleotidase (AMP) | AMP + H2O → Adenosine + phosphate | cytosol | 3.1.3.5 | CTS44_RS06560 or CTS44_RS02260 | -
5-Nucleotidase (dGMP) | dGMP + H2O → Deoxyguanosine + phosphate | cytosol | 3.1.3.5, 3.1.3.89 | CTS44_RS06560 or CTS44_RS02260 | -
guanosine-3,5-bis(diphosphate) 3-diphosphatase | H2O + Guanosine 3,5-bis(diphosphate) → GDP + Diphosphate | cytosol | 3.1.7.2 | CTS44_RS03995 | -
Ribonucleoside-Diphosphate Reductase (ADP) | ADP + Reduced thioredoxin → dADP + H2O + Oxidized thioredoxin | cytosol | 1.17.4.1 | CTS44_RS23625 or CTS44_RS23630 | -
adenylate kinase (dATP) | AMP + dATP ⇌ ADP + dADP | cytosol | - | 563045.3.948_17.peg | -
guanylate kinase (GMPdATP) | dATP + GMP ⇌ dADP + GDP | cytosol | 2.7.4.8 | CTS44_RS03985 | -
Nucleoside-Diphosphate Kinase (ATP:dADP) | ATP + dADP ⇌ ADP + dATP | cytosol | 2.7.4.6 | CTS44_RS06805 | -
ATP:AMP Phosphotransferase Ec:2.7.4.11 | ATP + dAMP(2-) ⇌ ADP + dADP | cytosol | 2.7.4.11 | CTS44_RS04675 | -
Ribonucleoside-Diphosphate Reductase (GDP) | GDP + Reduced thioredoxin → dGDP + H2O + Oxidized thioredoxin | cytosol | 1.17.4.1 | CTS44_RS23625 or CTS44_RS23630 | -
Ribonucleoside-Diphosphate Reductase (UDP) | Reduced thioredoxin + UDP → dUDP + H2O + Oxidized thioredoxin | cytosol | 1.17.4.1 | CTS44_RS23625 or CTS44_RS23630 | -
Sulfate Adenylyltransferase | ATP + H+ + sulfate → 5-adenylyl sulfate(2-) + Diphosphate | cytosol | 2.7.7.4 | 563045.3.4303_10.peg or 563045.3.4304_9.peg or 563045.3.4449_10.peg or 563045.3.4450_9.peg | -
Adenylyl-Sulfate Kinase | 5-adenylyl sulfate(2-) + ATP → ADP + H+ + Phosphoadenosine phosphosulfate | cytosol | 2.7.1.25 | 563045.3.4450_9.peg | -
Thymidylate Synthase | dUMP + 5,10-Methylenetetrahydrofolate → 7,8-Dihydrofolate + dTMP | cytosol | 2.1.1.45 | 563045.3.1344_20.peg | -
DTMP Kinase | ATP + dTMP → ADP + dTDP | cytosol | 2.7.4.12, 2.7.4.13, 2.7.4.9 | CTS44_RS01015 | -
adenylate kinase (dTTP) | AMP + dTTP ⇌ ADP + dTDP | cytosol | - | 563045.3.948_17.peg | -
Nucleoside-Diphosphate Kinase (ATP:dTDP) | ATP + dTDP ⇌ ADP + dTTP | cytosol | 2.7.4.6 | CTS44_RS06805 | -
UMP Kinase | ATP + UMP ⇌ ADP + UDP | cytosol | 2.7.4.14, 2.7.4.22, 2.7.4.4 | - | -
Adenylosuccinate Synthase | L-aspartate + GTP + IMP → N6-(1,2-Dicarboxyethyl)-AMP + GDP + 2 H+ + phosphate | cytosol | 6.3.4.4 | 563045.3.1364.peg | -
ITPcytidine 5-phosphotransferase | Cytidine + ITP(3-) → CMP + H+ + IDP(3-) | cytosol | 2.7.4.14 | CTS44_RS16375 | -
Nucleoside-Diphosphate Kinase (ATP:IDP) | ATP + IDP(3-) ⇌ ADP + ITP(3-) | cytosol | 2.7.4.6 | CTS44_RS06805 | -
Guanylate Kinase (GMP:ATP) | ATP + GMP ⇌ ADP + GDP | cytosol | 2.7.4.8 | CTS44_RS03985 | -
GMP Reductase | GMP + 2 H+ + NADPH → IMP + NADP+ + Ammonium | cytosol | 1.7.1.7 | 563045.3.3357.peg | -
IMP Dehydrogenase | H2O + IMP + NAD+ → H+ + NADH + Xanthosine 5-phosphate | cytosol | 1.1.1.205 | 563045.3.1810_19.peg | -
GMP Synthase | ATP + L-glutamine + H2O + Xanthosine 5-phosphate → AMP + L-glutamate + GMP + 2 H+ + Diphosphate | cytosol | 6.3.5.2 | 563045.3.1813_17.peg or 563045.3.4166_17.peg | -
5-Nucleotidase (GMP) | GMP + H2O → Guanosine + phosphate | cytosol | 3.1.3.5 | CTS44_RS02260 or CTS44_RS06560 | -
5-Nucleotidase (XMP) | H2O + Xanthosine 5-phosphate → phosphate + xanthosine | cytosol | 3.1.3.5 | CTS44_RS02260 or CTS44_RS06560 | -

Subsystem: Nucleotide interconversion